A KEGG organism pathway
Organism: Streptococcus suis A7 (serotype 2) (Prokaryotes > Bacteria > Bacilli > Streptococcus)
Genes are placed on KEGG's reference pathway by orthology. The organism may not use every step.

Reaction sequence 1 (genes listed for only part of it):
1) Malonyl-[acyl-carrier protein] => Malonyl-[acp] methyl ester. Reaction R09543. No gene is listed for this step.
2) Malonyl-[acp] methyl ester => 3-Ketoglutaryl-[acp] methyl ester. Malonyl-[acp] methyl ester + Malonyl-[acyl-carrier protein] <=> 3-Ketoglutaryl-[acp] methyl ester + CO2 + Acyl-carrier protein (R10115, EC 2.3.1.179). Catalysed by 3-oxoacyl-[acyl-carrier-protein] synthase II: SSUA7_1623.
3) 3-Ketoglutaryl-[acp] methyl ester => 3-Hydroxyglutaryl-[acp] methyl ester. 3-Ketoglutaryl-[acp] methyl ester + NADPH + H+ <=> 3-Hydroxyglutaryl-[acp] methyl ester + NADP+ (R10116, EC 1.1.1.100). Catalysed by 3-oxoacyl-[acyl-carrier protein] reductase: fabG (SSUA7_1419), fabG (SSUA7_1624).
4) 3-Hydroxyglutaryl-[acp] methyl ester => Enoylglutaryl-[acp] methyl ester. 3-Hydroxyglutaryl-[acp] methyl ester <=> Enoylglutaryl-[acp] methyl ester + H2O (R10117, EC 4.2.1.59). Catalysed by 3-hydroxyacyl-[acyl-carrier-protein] dehydratase: SSUA7_1621.
5) Enoylglutaryl-[acp] methyl ester => Glutaryl-[acp] methyl ester. Reaction R10118. No gene is listed for this step.
6) Glutaryl-[acp] methyl ester => 3-Ketopimeloyl-[acp] methyl ester. Glutaryl-[acp] methyl ester + Malonyl-[acyl-carrier protein] <=> 3-Ketopimeloyl-[acp] methyl ester + CO2 + Acyl-carrier protein (R10119, EC 2.3.1.179). Catalysed by 3-oxoacyl-[acyl-carrier-protein] synthase II: SSUA7_1623.
7) 3-Ketopimeloyl-[acp] methyl ester => 3-Hydroxypimeloyl-[acp] methyl ester. 3-Ketopimeloyl-[acp] methyl ester + NADPH + H+ <=> 3-Hydroxypimeloyl-[acp] methyl ester + NADP+ (R10120, EC 1.1.1.100). Catalysed by 3-oxoacyl-[acyl-carrier protein] reductase: fabG.
8) 3-Hydroxypimeloyl-[acp] methyl ester => Enoylpimeloyl-[acp] methyl ester. 3-Hydroxypimeloyl-[acp] methyl ester <=> Enoylpimeloyl-[acp] methyl ester + H2O (R10121, EC 4.2.1.59). Catalysed by 3-hydroxyacyl-[acyl-carrier-protein] dehydratase: SSUA7_1621.
9) Enoylpimeloyl-[acp] methyl ester => Pimeloyl-[acyl-carrier protein] methyl ester. Reaction R10122. No gene is listed for this step.
10) Pimeloyl-[acyl-carrier protein] methyl ester => Pimeloyl-[acyl-carrier protein]. Reaction R09725. No gene is listed for this step.

Further reactions:
- Biotin => Biotinyl-5'-AMP. ATP + Biotin <=> Diphosphate + Biotinyl-5'-AMP (R01074, EC 6.3.4.15). Catalysed by BirA family transcriptional regulator, biotin operon repressor / biotin---[acetyl-CoA-carboxylase] ligase: SSUA7_1457.
- Biotinyl-5'-AMP => Holo-[carboxylase]. Biotinyl-5'-AMP + Apo-[carboxylase] <=> AMP + Holo-[carboxylase] (R05145, EC 6.3.4.15). Catalysed by BirA family transcriptional regulator, biotin operon repressor / biotin---[acetyl-CoA-carboxylase] ligase: SSUA7_1457.

Name of this pathway: Biotin metabolism - Streptococcus suis A7 (serotype 2)
KEGG pathway ssf00780
Class: Metabolism > Metabolism of cofactors and vitamins

Biotin (vitamin H or vitamin B7) is the essential cofactor of biotin-dependent carboxylases, such as pyruvate carboxylase and acetyl-CoA carboxylase. Mammals cannot synthesize biotin, while in bacteria, fungi, and plants it is synthesized from pimelate thioester through different pathways. In E. coli and many organisms, pimelate thioester is derived from malonyl-ACP. The pathway starts with the methylation to malonyl-ACP methyl ester, followed by the fatty acid chain elongation cycle to form pimeloyl-ACP methyl ester, which is then demethylated to form pimeloyl-ACP. Pimeloyl-ACP is converted to biotin through the final four steps in the biotin bicyclic ring assembly, which are conserved among biotin-producing organisms. In B. subtilis, biotin is derived from pimeloyl-ACP formed by oxidative cleavage of long-chain acyl-ACPs. Some bacteria synthesize biotin from pimeloyl-CoA derived from pimelate. Biotin is covalently attached to biotin-dependent carboxylase by biotin protein ligase, also known as holocarboxylase synthase in mammals, to form an active holocarboxylase. After degradation of the biotinylated carboxylase into biocytin, it is further degraded by biotinidase to release free biotin, which is recycled in holocarboxylase synthesis. Biotin is catabolized by beta-oxidation of the valeric acid side chain or oxidation of sulfur in the heterocyclic ring.
